AGORA2 Escherichia coli OK1180: Alanine and aspartate metabolism
Organism: Escherichia coli OK1180
10 reactions and 14 genes.

- L-alanine <=> D-alanine in the cytosol. Alanine Racemase (EC 5.1.1.1), encoded by 670904.4.1899.peg or 670904.4.4481.peg.
- 2 D-alanine + ATP => ADP + D-Alanyl-D-alanine + H+ + phosphate in the cytosol. D-alanine--D-alanine ligase (EC 6.3.2.4), no gene assigned.
- D-alanine + FAD + H2O => FADH2 + Ammonium + Pyruvate in the cytosol. D-Amino acid dehydrogenase (EC 1.4.99.1), encoded by ECOK1180_RS17210.
- N(omega)-(L-Arginino)succinate <=> L-arginine + Fumarate in the cytosol. Argininosuccinate Lyase (EC 4.3.2.1), encoded by 670904.4.1939_25.peg or 670904.4.3461_26.peg.
- L-aspartate + ATP + L-citrulline => AMP + N(omega)-(L-Arginino)succinate + H+ + Diphosphate in the cytosol. Argininosuccinate Synthase (EC 6.3.4.5), encoded by 670904.4.2541_23.peg.
- L-aspartate + ATP + L-glutamine + H2O => AMP + L-asparagine + L-glutamate + H+ + Diphosphate in the cytosol. Asparagine Synthase (Glutamine-Hydrolysing) (EC 6.3.5.4), encoded by 670904.4.1220_11.peg.
- L-asparagine + H2O => L-aspartate + Ammonium in the cytosol. L-Asparagine Amidohydrolase / Cyanoamino Acid Metabolism / Nitrogen Metabolism Ec:3.5.1.1 Ec:3.5.1.38, encoded by 670904.4.1074_15.peg or 670904.4.509_16.peg.
- L-aspartate + ATP + Ammonium => AMP + L-asparagine + H+ + Diphosphate in the cytosol. asparagine synthetase (EC 6.3.1.1), encoded by 670904.4.3238.peg.
- L-aspartate => Fumarate + Ammonium in the cytosol. L-aspartase (EC 4.3.1.1), encoded by ECOK1180_RS04880.
- 2-Oxoglutarate + L-aspartate <=> L-glutamate + Oxaloacetate in the cytosol. Aspartate Transaminase (EC 2.6.1.1), encoded by 670904.4.2971.peg or 670904.4.4781.peg or 670904.4.5574.peg.

Genes: 670904.4.1899.peg, 670904.4.4481.peg, 670904.4.1939_25.peg, 670904.4.3461_26.peg, 670904.4.2541_23.peg, 670904.4.1220_11.peg, 670904.4.3238.peg, ECOK1180_RS04880, 670904.4.2971.peg, 670904.4.4781.peg, 670904.4.5574.peg, ECOK1180_RS17210, 670904.4.1074_15.peg, 670904.4.509_16.peg